Lysine biosynthesis - Leptospira interrogans serovar Lai 56601
KEGG pathway lil00300
Organism: Leptospira interrogans serovar Lai 56601 (Prokaryotes > Bacteria > Spirochaetota > Leptospira)
Projected from a reference pathway through KEGG orthologs, so not all of it need apply to this organism.
Class: Metabolism > Amino acid metabolism

[Lysine biosynthesis, DAP aminotransferase pathway, aspartate => lysine (module M00527, complete in this genome)]
1) L-Aspartate => 4-Phospho-L-aspartate. ATP + L-Aspartate <=> ADP + 4-Phospho-L-aspartate (R00480, EC 2.7.2.4). Catalysed by aspartate kinase: lysC (LA_0693).
2) 4-Phospho-L-aspartate => L-Aspartate 4-semialdehyde. L-Aspartate 4-semialdehyde + Orthophosphate + NADP+ <=> 4-Phospho-L-aspartate + NADPH + H+ (R02291, EC 1.2.1.11). Catalysed by aspartate-semialdehyde dehydrogenase: asd (LB_355).
3) L-Aspartate 4-semialdehyde => (2S,4S)-4-Hydroxy-2,3,4,5-tetrahydrodipicolinate. L-Aspartate 4-semialdehyde + Pyruvate <=> (2S,4S)-4-Hydroxy-2,3,4,5-tetrahydrodipicolinate + H2O (R10147, EC 4.3.3.7). Catalysed by 4-hydroxy-tetrahydrodipicolinate synthase: dapA (LA_3306).
4) (2S,4S)-4-Hydroxy-2,3,4,5-tetrahydrodipicolinate => 2,3,4,5-Tetrahydrodipicolinate. 2,3,4,5-Tetrahydrodipicolinate + NAD+ + H2O <=> (2S,4S)-4-Hydroxy-2,3,4,5-tetrahydrodipicolinate + NADH + H+ (R04198, EC 1.17.1.8). Catalysed by 4-hydroxy-tetrahydrodipicolinate reductase: dapB (LA_3305). Alternatively: 2,3,4,5-Tetrahydrodipicolinate + NADP+ + H2O <=> (2S,4S)-4-Hydroxy-2,3,4,5-tetrahydrodipicolinate + NADPH + H+ (R04199, EC 1.17.1.8). Catalysed by 4-hydroxy-tetrahydrodipicolinate reductase: dapB.
5) 2,3,4,5-Tetrahydrodipicolinate <=> LL-2,6-Diaminoheptanedioate. LL-2,6-Diaminoheptanedioate + 2-Oxoglutarate <=> 2,3,4,5-Tetrahydrodipicolinate + L-Glutamate + H2O (R07613, EC 2.6.1.83). Catalysed by LL-diaminopimelate aminotransferase: LA_0776.
6) LL-2,6-Diaminoheptanedioate <=> meso-2,6-Diaminoheptanedioate (R02735, EC 5.1.1.7). Catalysed by diaminopimelate epimerase: dapF (LA_0083).
7) meso-2,6-Diaminoheptanedioate => L-Lysine. meso-2,6-Diaminoheptanedioate <=> L-Lysine + CO2 (R00451, EC 4.1.1.20). Catalysed by diaminopimelate decarboxylase: lysA (LA_1047).

[Further reactions]
  N-Succinyl-2-L-amino-6-oxoheptanedioate <=> N-Succinyl-LL-2,6-diaminoheptanedioate. N-Succinyl-LL-2,6-diaminoheptanedioate + 2-Oxoglutarate <=> N-Succinyl-2-L-amino-6-oxoheptanedioate + L-Glutamate (R04475, EC 2.6.1.17). Catalysed by acetylornithine/N-succinyldiaminopimelate aminotransferase: argD (LA_2153).
  meso-2,6-Diaminoheptanedioate => UDP-N-acetylmuramoyl-L-alanyl-gamma-D-glutamyl-meso-2,6-diaminopimelate. ATP + UDP-N-acetylmuramoyl-L-alanyl-D-glutamate + meso-2,6-Diaminoheptanedioate <=> ADP + Orthophosphate + UDP-N-acetylmuramoyl-L-alanyl-gamma-D-glutamyl-meso-2,6-diaminopimelate (R02788, EC 6.3.2.13). Catalysed by UDP-N-acetylmuramoyl-L-alanyl-D-glutamate--2,6-diaminopimelate ligase: murE (LA_2047).
  UDP-N-acetylmuramoyl-L-alanyl-gamma-D-glutamyl-meso-2,6-diaminopimelate => UDP-N-acetylmuramoyl-L-alanyl-D-glutamyl-6-carboxy-L-lysyl-D-alanyl-D-alanine. ATP + UDP-N-acetylmuramoyl-L-alanyl-gamma-D-glutamyl-meso-2,6-diaminopimelate + D-Alanyl-D-alanine <=> ADP + Orthophosphate + UDP-N-acetylmuramoyl-L-alanyl-D-glutamyl-6-carboxy-L-lysyl-D-alanyl-D-alanine (R04617, EC 6.3.2.10). Catalysed by UDP-N-acetylmuramoyl-tripeptide--D-alanyl-D-alanine ligase: murF (LA_1464).
  L-Homoserine <=> L-Aspartate 4-semialdehyde. L-Homoserine + NAD+ <=> L-Aspartate 4-semialdehyde + NADH + H+ (R01773, EC 1.1.1.3). Catalysed by homoserine dehydrogenase: thrA (LA_3638).
  L-Homoserine <=> L-Aspartate 4-semialdehyde. L-Homoserine + NADP+ <=> L-Aspartate 4-semialdehyde + NADPH + H+ (R01775, EC 1.1.1.3). Catalysed by homoserine dehydrogenase: thrA.

[Compounds on the reference map, across all species]
Acetyl-CoA; 2-Oxoglutarate; L-Lysine; L-Aspartate; L-Homoserine; 2-Oxoadipate; L-Aspartate 4-semialdehyde; N6-(L-1,3-Dicarboxypropyl)-L-lysine; LL-2,6-Diaminoheptanedioate; meso-2,6-Diaminoheptanedioate; L-2-Aminoadipate; (R)-2-Hydroxybutane-1,2,4-tricarboxylate; 4-Phospho-L-aspartate; L-2-Amino-6-oxoheptanedioate; 2,3,4,5-Tetrahydrodipicolinate; (Z)-But-1-ene-1,2,4-tricarboxylate; L-2-Aminoadipate 6-semialdehyde; N6-Acetyl-LL-2,6-diaminoheptanedioate; N-Succinyl-LL-2,6-diaminoheptanedioate; N-Succinyl-2-L-amino-6-oxoheptanedioate; UDP-N-acetylmuramoyl-L-alanyl-gamma-D-glutamyl-meso-2,6-diaminopimelate; UDP-N-acetylmuramoyl-L-alanyl-D-glutamyl-6-carboxy-L-lysyl-D-alanyl-D-alanine; alpha-Aminoadipoyl-S-acyl enzyme; N-Acetyl-L-2-amino-6-oxopimelate; L-2-Aminoadipate adenylate; Homoisocitrate; L-Pyrrolysine; LysW-gamma-L-alpha-aminoadipate; LysW-gamma-L-alpha-aminoadipyl 6-phosphate; LysW-gamma-L-alpha-aminoadipate 6-semialdehyde; LysW-gamma-L-lysine; (2S,4S)-4-Hydroxy-2,3,4,5-tetrahydrodipicolinate; (2R,3R)-3-Methylornithine; (2R,3R)-3-Methylornithinyl-N6-lysine; (2R,3R)-3-Methylglutamyl-5-semialdehyde-N6-lysine

[Modules complete in this genome]
  Lysine biosynthesis, DAP aminotransferase pathway, aspartate => lysine (M00527)

[Related pathways]
  Glycolysis / Gluconeogenesis; Citrate cycle (TCA cycle); Alanine, aspartate and glutamate metabolism; Glycine, serine and threonine metabolism; Lysine degradation; Peptidoglycan biosynthesis; Pyruvate metabolism
